Starch and sucrose metabolism in Exiguobacterium sibiricum (strain DSM 17290 / JCM 13490 / 255-15)
Subsystem of Path2Models BMID000000140514, a genome-scale metabolic model of Exiguobacterium sibiricum (strain DSM 17290 / JCM 13490 / 255-15). It holds 28 reactions and 27 genes.
The model assigns no subsystems; reactions are grouped by the KEGG pathway of their KEGG reaction, so a group may be only a fragment of its pathway. Arrows are two-way because the pipeline did not curate directions.

- beta-D-fructofuranose 6-phosphate(2-) <-> alpha-D-glucose 6-phosphate(2-) in the intracellular. alpha-D-Glucose 6-phosphate ketol-isomerase (EC 5.3.1.9), encoded by EXIG_RS11675.
- alpha-D-glucose 6-phosphate(2-) <-> alpha-D-glucose 1-phosphate(2-) in the intracellular. alpha-D-Glucose 1-phosphate 1,6-phosphomutase (EC 5.4.2.10, 5.4.2.2, 5.4.2.5, 5.4.2.6, 5.4.2.8), encoded by EXIG_RS03695.
- H(+) + diphosphate(3-) + UDP-D-glucose(2-) <-> H(+) + UTP (3-) + alpha-D-glucose 1-phosphate(2-) in the intracellular. UTP:alpha-D-glucose-1-phosphate uridylyltransferase (EC 2.7.7.9), encoded by galU or galU.
- H(+) + ATP + alpha-D-glucose 1-phosphate(2-) <-> diphosphate(3-) + ADP-D-glucose in the intracellular. ATP:alpha-D-glucose-1-phosphate adenylyltransferase (EC 2.7.7.27), encoded by EXIG_RS03670 or glgD.
- linear maltodextrin + ADP <-> ADP-D-glucose + linear maltodextrin in the intracellular. ADP-glucose:1,4-alpha-D-glucan 4-alpha-D-glucosyltransferase (EC 2.4.1.21), encoded by glgA.
- linear maltodextrin + alpha-D-glucose 1-phosphate(2-) <-> starch + phosphate in the intracellular. 1,4-alpha-D-Glucan:orthophosphate alpha-D-glucosyltransferase (EC 2.4.1.1), encoded by EXIG_RS03685.
- starch <-> starch + H2O in the intracellular. 1,4-alpha-D-Glucan glucanohydrolase (EC 3.2.1.1), encoded by EXIG_RS04620 or amyS.
- starch + H2O <-> starch + alpha-D-glucose in the intracellular. 1,4-alpha-D-Glucan glucohydrolase (EC 3.2.1.10, 3.2.1.3), encoded by EXIG_RS08950 or EXIG_RS12915.
- H(+) + alpha-D-glucose 6-phosphate(2-) + ADP <-> ATP + alpha-D-glucose in the intracellular. ATP:alpha-D-glucose 6-phosphotransferase (EC 2.7.1.1, 2.7.1.2), encoded by EXIG_RS04705.
- sucrose + H2O <-> beta-D-fructofuranose + alpha-D-glucose in the intracellular. sucrose alpha-glucohydrolase (EC 3.2.1.20, 3.2.1.21, 3.2.1.22, 3.2.1.26, 3.2.1.48), encoded by EXIG_RS01560 or EXIG_RS03865.
- H2O + D-glucoside <-> a primary alcohol + alpha-D-glucose in the intracellular. D-Glucoside glucohydrolase (EC 3.2.1.21), encoded by EXIG_RS15320.
- maltose + H2O <-> 2 alpha-D-glucose in the intracellular. maltose glucohydrolase (EC 3.2.1.20), encoded by EXIG_RS01560.
- H2O + isomaltose <-> D-glucopyranose + alpha-D-glucose in the intracellular. Isomaltose 6-alpha-D-glucanohydrolase (EC 3.2.1.10, 3.2.1.21), encoded by EXIG_RS08950 or EXIG_RS12915.
- H2O + alpha-D-glucose 6-phosphate(2-) <-> phosphate + alpha-D-glucose in the intracellular. alpha-D-Glucose 6-phosphate phosphohydrolase (EC 3.1.3.9), encoded by EXIG_RS04705.
- H2O + alpha,alpha-trehalose 6-phosphate(2-) <-> D-glucopyranose + beta-D-glucose 6-phosphate(2-) in the intracellular. alpha,alpha-Trehalose-6-phosphate phosphoglucohydrolase (EC 3.2.1.122, 3.2.1.93), encoded by treC.
- beta-D-glucose 1-phosphate(2-) <-> beta-D-glucose 6-phosphate(2-) in the intracellular. beta-D-Glucose 1-phosphate 1,6-phosphomutase (EC 5.4.2.6), encoded by pgmB.
- maltose + phosphate <-> D-glucopyranose + beta-D-glucose 1-phosphate(2-) in the intracellular. Maltose:phosphate 1-beta-D-glucosyltransferase (EC 2.4.1.8), encoded by EXIG_RS04105.
- maltose <-> D-glucopyranose + linear maltodextrin in the intracellular. 1,4-alpha-D-Glucan:1,4-alpha-D-glucan 4-alpha-D-glycosyltransferase (EC 2.4.1.25), encoded by EXIG_RS01560.
- H(+) + ADP + beta-D-fructofuranose 6-phosphate(2-) <-> beta-D-fructofuranose + ATP in the intracellular. ATP:D-fructose 6-phosphotransferase (EC 2.7.1.1, 2.7.1.4), encoded by EXIG_RS14840.
- H2O + Sucrose 6-phosphate <-> beta-D-fructofuranose + alpha-D-glucose 6-phosphate(2-) in the intracellular. Sucrose 6-phosphate fructohydrolase (EC 3.2.1.26, 3.2.1.-), encoded by EXIG_RS03865.
- (1,6-alpha-D-glucosyl)n + sucrose <-> (1,6-alpha-D-glucosyl)n + beta-D-fructofuranose in the intracellular. Sucrose:1,4-alpha-D-glucan 4-alpha-D-glucosyltransferase (EC 2.4.1.125, 2.4.1.5), encoded by EXIG_RS13455.
- H2O + UDP-D-glucose(2-) + 2 NAD(+) <-> 3 H(+) + 2 NADH(2-) + UDP-alpha-D-glucuronate(3-) in the intracellular. UDP-glucose:NAD+ 6-oxidoreductase (EC 1.1.1.22), encoded by EXIG_RS13335 or EXIG_RS13470.
- UDP-alpha-D-galacturonate <-> UDP-alpha-D-glucuronate(3-) in the intracellular. UDP-glucuronate 4-epimerase (EC 5.1.3.6), encoded by EXIG_RS13340.
- H2O + cellobiose <-> 2 beta-D-glucose in the intracellular. cellobiose glucohydrolase (EC 3.2.1.21), encoded by EXIG_RS15320.
- H2O + Cellulose <-> beta-D-glucose + Cellulose in the intracellular. 1,4-beta-D-Glucan glucohydrolase (EC 3.2.1.21), encoded by EXIG_RS15320.
- 2 H(+) + Sucrose 6-phosphate + Protein histidine <-> sucrose + Protein N(pi)-phospho-L-histidine in the intracellular. protein-Npi-phospho-L-histidine:sugar phosphotransferase (EC 2.7.1.69), encoded by EXIG_RS06955 or EXIG_RS14830.
- 2 H(+) + alpha,alpha-trehalose 6-phosphate(2-) + Protein histidine <-> alpha,alpha-trehalose + Protein N(pi)-phospho-L-histidine in the intracellular. R02780 (EC 2.7.1.69), encoded by EXIG_RS12715 or treP.
- 2 H(+) + maltose 6'-phosphate(2-) + Protein histidine <-> maltose + Protein N(pi)-phospho-L-histidine in the intracellular. Protein-N(pai)-phosphohistidine:sugar N(pai)-phosphotransferase (EC 2.7.1.69), encoded by EXIG_RS12715.

Genes: EXIG_RS11675, EXIG_RS03695, EXIG_RS04705, galU, EXIG_RS13335, EXIG_RS13470, EXIG_RS14840, EXIG_RS15320, EXIG_RS03865, EXIG_RS01560, EXIG_RS06955, EXIG_RS14830, EXIG_RS13340, EXIG_RS03670, glgD, treC, pgmB, EXIG_RS04105, EXIG_RS04620, amyS, EXIG_RS03685, EXIG_RS13455, glgA, EXIG_RS08950, EXIG_RS12915, EXIG_RS12715, treP